Amino acids and related molecules in an organism or community that the file does not name
Subsystem of GCF_002221705.2 (pascalaldo/bigg_models_data), a genome-scale metabolic model of an organism or community that the file does not name. It holds 8 reactions and 8 genes.
The model file names no subsystems; reactions are grouped by the subsystem or pathway that their identifiers have in BiGG, VMH, KEGG or MetaCyc, so a group may be only a fragment of its pathway.

1. D alanyl aminopeptidase (DAAOP), EC 3.4.13.22
   D-Alanyl-D-alanine + H2O -> 2 D-Alanine  (extracellular space)
   Genes: CLOINNGCF_002221705_14190
   Rhea 20661, 20662; KEGG R07651; MetaNetX MNXR95675

2. Imidazole glycerol 3 phosphate synthase (IG3PS_1), EC 2.4.2.-, 4.1.3.-
   L-Glutamine + 5-[(5-phospho-1-deoxyribulos-1-ylamino)methylideneamino]-1-(5-phosphoribosyl)imidazole-4-carboxamide -> 5-Amino-1-(5-Phospho-D-ribosyl)imidazole-4-carboxamide + D-erythro-1-(Imidazol-4-yl)glycerol 3-phosphate + L-Glutamate + H+  (cytosol)
   Genes: CLOINNGCF_002221705_10195
   Rhea 24793, 24794; KEGG R04558; MetaNetX MNXR100811

3. Imidazoleglycerol phosphate dehydratase (IGPDH_1), EC 4.2.1.19
   D-erythro-1-(Imidazol-4-yl)glycerol 3-phosphate -> H2O + 3-(Imidazol-4-yl)-2-oxopropyl phosphate  (cytosol)
   Genes: CLOINNGCF_002221705_10210
   Rhea 11040, 11041; KEGG R03457; MetaNetX MNXR100813

4. Histidinol phosphate transaminase (HSTPTr), EC 2.6.1.9
   L-Glutamate + 3-(Imidazol-4-yl)-2-oxopropyl phosphate <-> 2-Oxoglutarate + L-Histidinol phosphate  (cytosol)
   Genes: CLOINNGCF_002221705_10205
   Rhea 23744, 23745; KEGG R03243; MetaNetX MNXR95852

5. L amino acid ligase  L glycine L glycine (LAAL1)
   ATP + 2 Glycine -> ADP + Glycylglycine + H+ + Phosphate  (cytosol)
   Genes: CLOINNGCF_002221705_02755
   MetaNetX MNXR100956

6. Ornithine carbamoyltransferase (OCBT_1), EC 2.1.3.3
   Carbamoyl phosphate + L Ornithine <-> L-Citrulline + H+ + Phosphate  (cytosol)
   Genes: CLOINNGCF_002221705_02790
   Rhea 19513, 19514; KEGG R01398; MetaNetX MNXR102137

7. L methionine S oxide reductase  trdrd (METSR_S1), EC 1.8.4.13, 1.8.4.14
   L Methionine S oxide + Reduced thioredoxin -> H2O + L-Methionine + Oxidized thioredoxin  (cytosol)
   Genes: CLOINNGCF_002221705_13415 or CLOINNGCF_002221705_16665
   KEGG R02025; MetaNetX MNXR101484

8. L methionine S oxide reductase  H2O2 (METSR_S2)
   Hydrogen peroxide + L-Methionine -> H2O + L Methionine S oxide  (cytosol)
   Genes: CLOINNGCF_002221705_13415
   MetaNetX MNXR101479